Pathway: 2-Oxocarboxylic acid metabolism - Cellulomonas fengjieae
KEGG pathway cfen01210
Organism: Cellulomonas fengjieae (Prokaryotes > Bacteria > Actinomycetota > Cellulomonas)
Genes are placed on KEGG's reference pathway by orthology. The organism may not use every step.
Class: Pathway map

2-Oxocarboxylic acids, also called 2-oxo acids and alpha-keto acids, are the most elementary set of metabolites that includes pyruvate (2-oxopropanoate), 2-oxobutanoate, oxaloacetate (2-oxosuccinate) and 2-oxoglutarate. This diagram illustrates the architecture of chain extension and modification reaction modules for 2-oxocarboxylic acids. The chain extension module RM001 is a tricarboxylic pathway where acetyl-CoA derived carbon is used to extend the chain length by one. The chain modification modules RM002 (including RM032) and RM033, together with a reductive amination step (RC00006 or RC00036), generate basic and branched-chain amino acids, respectively. The modification module RM030 is used in the biosynthesis of glucosinolates, a class of plant secondary metabolites, for conversion to oxime followed by addition of thio-glucose moiety. Furthermore, the chain extension from 2-oxoadipate to 2-oxosuberate is followed by coenzyme B biosynthesis in methonogenic archaea.

[Valine/isoleucine biosynthesis, pyruvate => valine / 2-oxobutanoate => isoleucine (module M00019, complete in this genome)]
Step 1: Pyruvate => (S)-2-Acetolactate. (S)-2-Acetolactate + CO2 <=> 2 Pyruvate (R00226, EC 2.2.1.6). Catalysed by acetolactate synthase I/II/III large subunit: KG102_04485, KG102_08665; acetolactate synthase I/III small subunit: ilvN (KG102_04490).
Step 2: (S)-2-Acetolactate <=> 3-Hydroxy-3-methyl-2-oxobutanoic acid (R05071, EC 1.1.1.86). Catalysed by ketol-acid reductoisomerase: ilvC (KG102_04495).
Step 3: 3-Hydroxy-3-methyl-2-oxobutanoic acid => (R)-2,3-Dihydroxy-3-methylbutanoate. (R)-2,3-Dihydroxy-3-methylbutanoate + NADP+ <=> 3-Hydroxy-3-methyl-2-oxobutanoic acid + NADPH + H+ (R04440, EC 1.1.1.86). Catalysed by ketol-acid reductoisomerase: ilvC.
  Alternative to steps 2-3: (S)-2-Acetolactate => (R)-2,3-Dihydroxy-3-methylbutanoate. (R)-2,3-Dihydroxy-3-methylbutanoate + NADP+ <=> (S)-2-Acetolactate + NADPH + H+ (R04439, EC 1.1.1.86). Catalysed by ketol-acid reductoisomerase: ilvC.
Step 4: (R)-2,3-Dihydroxy-3-methylbutanoate => 3-Methyl-2-oxobutanoic acid. (R)-2,3-Dihydroxy-3-methylbutanoate <=> 3-Methyl-2-oxobutanoic acid + H2O (R04441, EC 4.2.1.9). Catalysed by dihydroxy-acid dehydratase: ilvD (KG102_04445).
Step 5: 3-Methyl-2-oxobutanoic acid <=> L-Valine. L-Valine + 2-Oxoglutarate <=> 3-Methyl-2-oxobutanoic acid + L-Glutamate (R01214, EC 2.6.1.42). Catalysed by branched-chain amino acid aminotransferase: KG102_04515, KG102_09635.
Step 6: New starting compound: 2-Oxobutanoate => (S)-2-Aceto-2-hydroxybutanoate. Pyruvate + 2-Oxobutanoate <=> (S)-2-Aceto-2-hydroxybutanoate + CO2 (R08648, EC 2.2.1.6). Catalysed by acetolactate synthase I/II/III large subunit: KG102_04485, KG102_08665; acetolactate synthase I/III small subunit: ilvN.
Step 7: (S)-2-Aceto-2-hydroxybutanoate <=> (R)-3-Hydroxy-3-methyl-2-oxopentanoate (R05069, EC 1.1.1.86). Catalysed by ketol-acid reductoisomerase: ilvC.
Step 8: (R)-3-Hydroxy-3-methyl-2-oxopentanoate => (R)-2,3-Dihydroxy-3-methylpentanoate. (R)-2,3-Dihydroxy-3-methylpentanoate + NADP+ <=> (R)-3-Hydroxy-3-methyl-2-oxopentanoate + NADPH + H+ (R05068, EC 1.1.1.86). Catalysed by ketol-acid reductoisomerase: ilvC.
Step 9: (R)-2,3-Dihydroxy-3-methylpentanoate => (S)-3-Methyl-2-oxopentanoic acid. (R)-2,3-Dihydroxy-3-methylpentanoate <=> (S)-3-Methyl-2-oxopentanoic acid + H2O (R05070, EC 4.2.1.9). Catalysed by dihydroxy-acid dehydratase: ilvD.
Step 10: (S)-3-Methyl-2-oxopentanoic acid <=> L-Isoleucine. L-Isoleucine + 2-Oxoglutarate <=> (S)-3-Methyl-2-oxopentanoic acid + L-Glutamate (R02199, EC 2.6.1.42). Catalysed by branched-chain amino acid aminotransferase: KG102_04515, KG102_09635.

[Citrate cycle, first carbon oxidation, oxaloacetate => 2-oxoglutarate (module M00010, complete in this genome)]
Step 1: Oxaloacetate + Acetyl-CoA => Citrate. Citrate + CoA <=> Acetyl-CoA + H2O + Oxaloacetate (R00351, EC 2.3.3.1). Catalysed by citrate synthase: KG102_03540, KG102_05450.
Step 2: Citrate => Isocitrate. Citrate <=> cis-Aconitate + H2O (R01325, EC 4.2.1.3). Catalysed by aconitate hydratase: acnA (KG102_10095). Then: Isocitrate <=> cis-Aconitate + H2O (R01900, EC 4.2.1.3). Catalysed by aconitate hydratase: acnA. Alternatively: Citrate <=> Isocitrate (R01324, EC 4.2.1.3). Catalysed by aconitate hydratase: acnA.
Step 3: Isocitrate => 2-Oxoglutarate. Isocitrate + NADP+ <=> Oxalosuccinate + NADPH + H+ (R01899, EC 1.1.1.42). Catalysed by isocitrate dehydrogenase: KG102_12845. Then: Oxalosuccinate <=> 2-Oxoglutarate + CO2 (R00268, EC 1.1.1.42). Catalysed by isocitrate dehydrogenase: KG102_12845. Alternatively: Isocitrate + NADP+ <=> 2-Oxoglutarate + CO2 + NADPH + H+ (R00267, EC 1.1.1.42). Catalysed by isocitrate dehydrogenase: KG102_12845.

[Ornithine biosynthesis, glutamate => ornithine (module M00028, complete in this genome)]
Step 1: L-Glutamate => N-Acetyl-L-glutamate. Acetyl-CoA + L-Glutamate <=> CoA + N-Acetyl-L-glutamate (R00259, EC 2.3.1.1). Catalysed by amino-acid N-acetyltransferase: KG102_01350; glutamate N-acetyltransferase / amino-acid N-acetyltransferase: argJ (KG102_07315).
Step 2: N-Acetyl-L-glutamate => N-Acetyl-L-glutamate 5-phosphate. ATP + N-Acetyl-L-glutamate <=> ADP + N-Acetyl-L-glutamate 5-phosphate (R02649, EC 2.7.2.8). Catalysed by acetylglutamate kinase: argB (KG102_07320).
Step 3: N-Acetyl-L-glutamate 5-phosphate => N-Acetyl-L-glutamate 5-semialdehyde. N-Acetyl-L-glutamate 5-semialdehyde + Orthophosphate + NADP+ <=> N-Acetyl-L-glutamate 5-phosphate + NADPH + H+ (R03443, EC 1.2.1.38). Catalysed by N-acetyl-gamma-glutamyl-phosphate reductase: argC (KG102_07310).
Step 4: N-Acetyl-L-glutamate 5-semialdehyde => N-Acetylornithine. N-Acetylornithine + 2-Oxoglutarate <=> N-Acetyl-L-glutamate 5-semialdehyde + L-Glutamate (R02283, EC 2.6.1.11). Catalysed by acetylornithine/N-succinyldiaminopimelate aminotransferase: KG102_07325.
Step 5: N-Acetylornithine => L-Ornithine. N-Acetylornithine + L-Glutamate <=> L-Ornithine + N-Acetyl-L-glutamate (R02282, EC 2.3.1.35). Catalysed by glutamate N-acetyltransferase / amino-acid N-acetyltransferase: argJ.

[Leucine biosynthesis, 2-oxoisovalerate => 2-oxoisocaproate (module M00432, complete in this genome)]
Step 1: 3-Methyl-2-oxobutanoic acid + Acetyl-CoA => alpha-Isopropylmalate. alpha-Isopropylmalate + CoA <=> Acetyl-CoA + 3-Methyl-2-oxobutanoic acid + H2O (R01213, EC 2.3.3.13). Catalysed by 2-isopropylmalate synthase: cimA (KG102_04530), leuA (KG102_11100).
Step 2: alpha-Isopropylmalate => (2R,3S)-3-Isopropylmalate. alpha-Isopropylmalate <=> 2-Isopropylmaleate + H2O (R03968, EC 4.2.1.33). Catalysed by 3-isopropylmalate/(R)-2-methylmalate dehydratase large subunit: leuC (KG102_11675); 3-isopropylmalate/(R)-2-methylmalate dehydratase small subunit: leuD (KG102_11670). Then: (2R,3S)-3-Isopropylmalate <=> 2-Isopropylmaleate + H2O (R04001, EC 4.2.1.33). Catalysed by 3-isopropylmalate/(R)-2-methylmalate dehydratase large subunit: leuC; 3-isopropylmalate/(R)-2-methylmalate dehydratase small subunit: leuD.
Step 3: (2R,3S)-3-Isopropylmalate => 4-Methyl-2-oxopentanoate. (2R,3S)-3-Isopropylmalate + NAD+ <=> (2S)-2-Isopropyl-3-oxosuccinate + NADH + H+ (R04426, EC 1.1.1.85). Catalysed by 3-isopropylmalate dehydrogenase: KG102_04510. Then: 4-Methyl-2-oxopentanoate + CO2 <=> (2S)-2-Isopropyl-3-oxosuccinate (R01652). Non-enzymatic.

[Isoleucine biosynthesis, pyruvate => 2-oxobutanoate (module M00535, partly present)]
Step 1: Pyruvate => (R)-2-Methylmalate. Reaction R07399. No gene is listed for this step.
Step 2: (R)-2-Methylmalate => 2-Methylmaleate. (R)-2-Methylmalate <=> 2-Methylmaleate + H2O (R03896, EC 4.2.1.35). Catalysed by 3-isopropylmalate/(R)-2-methylmalate dehydratase large subunit: leuC; 3-isopropylmalate/(R)-2-methylmalate dehydratase small subunit: leuD.
Step 3: 2-Methylmaleate => D-erythro-3-Methylmalate. 2-Methylmaleate + H2O <=> D-erythro-3-Methylmalate (R03898, EC 4.2.1.35). Catalysed by 3-isopropylmalate/(R)-2-methylmalate dehydratase large subunit: leuC; 3-isopropylmalate/(R)-2-methylmalate dehydratase small subunit: leuD.
Step 4: D-erythro-3-Methylmalate => 2-Oxobutanoate. 2-Oxobutanoate + CO2 + NADH + H+ <=> D-erythro-3-Methylmalate + NAD+ (R00994, EC 1.1.1.85). Catalysed by 3-isopropylmalate dehydrogenase: KG102_04510.

[Further reactions]
  L-Aspartate => 4-Phospho-L-aspartate. ATP + L-Aspartate <=> ADP + 4-Phospho-L-aspartate (R00480, EC 2.7.2.4). Catalysed by aspartate kinase: KG102_15630.
  4-Phospho-L-aspartate => L-Aspartate 4-semialdehyde. L-Aspartate 4-semialdehyde + Orthophosphate + NADP+ <=> 4-Phospho-L-aspartate + NADPH + H+ (R02291, EC 1.2.1.11). Catalysed by aspartate-semialdehyde dehydrogenase: KG102_15625.
  2-Oxoglutarate <=> L-Glutamate. L-Alanine + 2-Oxoglutarate <=> Pyruvate + L-Glutamate (R00258, EC 2.6.1.2). Catalysed by alanine-synthesizing transaminase: KG102_02095.
  Links 2-Oxoglutarate + L-Phenylalanine and L-Glutamate + Phenylpyruvate. L-Phenylalanine + 2-Oxoglutarate <=> Phenylpyruvate + L-Glutamate (R00694, EC 2.6.1.1). Catalysed by aspartate aminotransferase: KG102_13540.
  Links 2-Oxoglutarate + L-Tyrosine and L-Glutamate + 3-(4-Hydroxyphenyl)pyruvate. L-Tyrosine + 2-Oxoglutarate <=> 3-(4-Hydroxyphenyl)pyruvate + L-Glutamate (R00734, EC 2.6.1.1). Catalysed by aspartate aminotransferase: KG102_13540.
  2-Oxoglutarate => Succinyl-CoA. 2-Oxoglutarate + CoA + NAD+ <=> Succinyl-CoA + CO2 + NADH + H+ (R08549, EC 1.2.1.105). Catalysed by dihydrolipoyl dehydrogenase: lpdA (KG102_10470); multifunctional 2-oxoglutarate metabolism enzyme: KG102_04720.
  2-Oxoadipate => Glutaryl-CoA. 2-Oxoadipate + CoA + NAD+ <=> Glutaryl-CoA + CO2 + NADH + H+ (R01933, EC 1.2.1.-). Catalysed by dihydrolipoyl dehydrogenase: lpdA.
  2-Oxoadipate <=> L-2-Aminoadipate. L-2-Aminoadipate + 2-Oxoglutarate <=> 2-Oxoadipate + L-Glutamate (R01939, EC 2.6.1.39). Catalysed by 2-aminoadipate transaminase: KG102_18615.
  Pyruvate => Acetyl-CoA. Pyruvate + CoA + NAD+ <=> Acetyl-CoA + CO2 + NADH + H+ (R00209, EC 1.2.1.104). Catalysed by pyruvate dehydrogenase E1 component: aceE (KG102_10880); dihydrolipoyl dehydrogenase: lpdA; pyruvate dehydrogenase E2 component (dihydrolipoyllysine-residue acetyltransferase): sucB (KG102_10475).
  3-Methyl-2-oxobutanoic acid => 2-Methylpropanoyl-CoA. 3-Methyl-2-oxobutanoic acid + CoA + NAD+ <=> 2-Methylpropanoyl-CoA + CO2 + NADH + H+ (R01210, EC 1.2.1.25). Catalysed by 2-oxoisovalerate dehydrogenase E1 component subunit alpha: pdhA (KG102_05135), pdhA (KG102_17290); 2-oxoisovalerate dehydrogenase E1 component subunit beta: KG102_05140, KG102_17285; dihydrolipoyl dehydrogenase: lpdA; 2-oxoisovalerate dehydrogenase E2 component (dihydrolipoyl transacylase): KG102_05145, KG102_17280.
  2-Oxobutanoate <=> (S)-2-Aminobutanoate. (S)-2-Aminobutanoate + 2-Oxoglutarate <=> 2-Oxobutanoate + L-Glutamate (R10991, EC 2.6.1.42). Catalysed by branched-chain amino acid aminotransferase: KG102_04515, KG102_09635.
  (S)-3-Methyl-2-oxopentanoic acid => (S)-2-Methylbutanoyl-CoA. (S)-3-Methyl-2-oxopentanoic acid + CoA + NAD+ <=> (S)-2-Methylbutanoyl-CoA + CO2 + NADH + H+ (R03171, EC 1.2.1.25). Catalysed by 2-oxoisovalerate dehydrogenase E1 component subunit alpha: pdhA; 2-oxoisovalerate dehydrogenase E1 component subunit beta: KG102_05140, KG102_17285; dihydrolipoyl dehydrogenase: lpdA; 2-oxoisovalerate dehydrogenase E2 component (dihydrolipoyl transacylase): KG102_05145, KG102_17280.
  Oxaloacetate <=> L-Aspartate. L-Aspartate + 2-Oxoglutarate <=> Oxaloacetate + L-Glutamate (R00355, EC 2.6.1.1). Catalysed by aspartate aminotransferase: KG102_13540.
  alpha-Isopropylmalate => (2R,3S)-3-Isopropylmalate. (2R,3S)-3-Isopropylmalate <=> alpha-Isopropylmalate (R10170, EC 4.2.1.33). Catalysed by 3-isopropylmalate/(R)-2-methylmalate dehydratase large subunit: leuC; 3-isopropylmalate/(R)-2-methylmalate dehydratase small subunit: leuD.
  (2R,3S)-3-Isopropylmalate => 4-Methyl-2-oxopentanoate. (2R,3S)-3-Isopropylmalate + NAD+ <=> 4-Methyl-2-oxopentanoate + CO2 + NADH + H+ (R10052, EC 1.1.1.85). Catalysed by 3-isopropylmalate dehydrogenase: KG102_04510.
  4-Methyl-2-oxopentanoate <=> L-Leucine. L-Leucine + 2-Oxoglutarate <=> 4-Methyl-2-oxopentanoate + L-Glutamate (R01090, EC 2.6.1.42). Catalysed by branched-chain amino acid aminotransferase: KG102_04515, KG102_09635.
  4-Methyl-2-oxopentanoate => 3-Methylbutanoyl-CoA. 4-Methyl-2-oxopentanoate + CoA + NAD+ <=> 3-Methylbutanoyl-CoA + CO2 + NADH + H+ (R01651, EC 1.2.1.25). Catalysed by 2-oxoisovalerate dehydrogenase E1 component subunit alpha: pdhA; 2-oxoisovalerate dehydrogenase E1 component subunit beta: KG102_05140, KG102_17285; dihydrolipoyl dehydrogenase: lpdA; 2-oxoisovalerate dehydrogenase E2 component (dihydrolipoyl transacylase): KG102_05145, KG102_17280.
  L-Alanine <=> Pyruvate. L-Alanine + Glyoxylate <=> Pyruvate + Glycine (R00369, EC 2.6.1.-). Catalysed by 2-aminoadipate transaminase: KG102_18615.
  2-(2'-Methylthio)ethylmalic acid <=> 3-(2'-Methylthio)ethylmalic acid (R08620, EC 4.2.1.170). Catalysed by 3-isopropylmalate/(R)-2-methylmalate dehydratase large subunit: leuC.
  Links 2-Oxo-5-methylthiopentanoic acid and Homomethionine. 2-Oxo-5-methylthiopentanoic acid + L-Amino acid <=> Homomethionine + 2-Oxo acid (R08622, EC 2.6.1.-). Catalysed by branched-chain amino acid aminotransferase: KG102_04515, KG102_09635.
  2-(3'-Methylthio)propylmalic acid <=> 3-(3'-Methylthio)propylmalic acid (R08624, EC 4.2.1.170). Catalysed by 3-isopropylmalate/(R)-2-methylmalate dehydratase large subunit: leuC.
  Links 2-Oxo-6-methylthiohexanoic acid and Dihomomethionine. 2-Oxo-6-methylthiohexanoic acid + L-Amino acid <=> Dihomomethionine + 2-Oxo acid (R08626, EC 2.6.1.-). Catalysed by branched-chain amino acid aminotransferase: KG102_04515, KG102_09635.
  2-(4'-Methylthio)butylmalic acid <=> 3-(4'-Methylthio)butylmalic acid (R08628, EC 4.2.1.170). Catalysed by 3-isopropylmalate/(R)-2-methylmalate dehydratase large subunit: leuC.
  2-(5'-Methylthio)pentylmalic acid <=> 3-(5'-Methylthio)pentylmalic acid (R08634, EC 4.2.1.170). Catalysed by 3-isopropylmalate/(R)-2-methylmalate dehydratase large subunit: leuC.
  2-(6'-Methylthio)hexylmalic acid <=> 3-(6'-Methylthio)hexylmalic acid (R08641, EC 4.2.1.170). Catalysed by 3-isopropylmalate/(R)-2-methylmalate dehydratase large subunit: leuC.
  2-(7'-Methylthio)heptylmalic acid <=> 3-(7'-Methylthio)heptylmalic acid (R08645, EC 4.2.1.170). Catalysed by 3-isopropylmalate/(R)-2-methylmalate dehydratase large subunit: leuC.

[Modules complete in this genome]
  Valine/isoleucine biosynthesis, pyruvate => valine / 2-oxobutanoate => isoleucine (M00019)
  Ornithine biosynthesis, glutamate => ornithine (M00028)
  Citrate cycle, first carbon oxidation, oxaloacetate => 2-oxoglutarate (M00010)
  Citrate cycle, second carbon oxidation, 2-oxoglutarate => oxaloacetate (M00011)
  Leucine biosynthesis, 2-oxoisovalerate => 2-oxoisocaproate (M00432)
  Pyruvate oxidation, pyruvate => acetyl-CoA (M00307)

[Related pathways]
  Citrate cycle (TCA cycle); Arginine biosynthesis; Alanine, aspartate and glutamate metabolism; Glycine, serine and threonine metabolism; Cysteine and methionine metabolism; Valine, leucine and isoleucine biosynthesis; Lysine biosynthesis; Lysine degradation; Pyruvate metabolism; Propanoate metabolism; Methane metabolism
